Exchange and demand reactions in Thermoactinomyces vulgaris
Subsystem of 2026.10 (emmamglass/ProbioticsAndWomensHealth), a genome-scale metabolic model of Thermoactinomyces vulgaris. It holds 48 reactions.

Boundary reactions, extracellular, both ways: L-Proline; Pyridoxol; Cl-; L-Methionine; K+; Mn2+; L-Valine; Ca2+; Nitrate; L-Tyrosine; Sulfate; L-Leucine; Nitrite; Phosphate; Folate; L-Tryptophan; Adenosine; Riboflavin; BIOT; Co2+; L-Phenylalanine; Mg; Deoxycytidine; Na+; Nicotinamide; Fe2+; PAN; Tetrathionate; Thiamin; L-Histidine; Citrulline; H2O; H+; Menaquinol 8; L-Alanine; L-Arginine; L-Asparagine; L-Aspartate; L-Cysteine; L-Glutamine; L-Glutamate; Glycine; L-Isoleucine; L-Lysine; L-Serine; L-Threonine; D-Glucose.

Boundary reactions, cytosol, leaves the system: Biomass.